One subsystem of Klebsiella_oxytoca_Metacyc (JunGeng/Microbiota-D3), a genome-scale metabolic model of Klebsiella oxytoca: 5 reactions and 9 genes.

- Butyryl-ACP + Malonyl-acyl-carrierprotein- + H+ => 3-Oxohexanoyl-[acp] + Acyl carrier protein + CO2 in the system. butyryl-[acp]:malonyl-[acyl-carrier protein] C-acyltransferase (decarboxylating);3-oxo-hexanoyl-[acp] synthase;3-oxoacyl-[acyl-carrier-protein] synthase;beta-ketohexanoyl-[acp] synthase (EC 2.3.1.179, 2.3.1.41), encoded by WP_014230276.1.
- Acyl carrier protein + malonyl-CoA => coenzyme A + Malonyl-acyl-carrierprotein- in the system. malonyl CoA-acyl carrier protein transacylase;[acyl-carrier-protein] S-malonyltransferase;[acp] S-malonyltransferase;malonyl-CoA:ACP transacylase;[acyl-carrier protein] S-malonyltransferase;malonyl CoA-acyl carrier protein transacylase, mitochondrial;malonyl-CoA:[acyl-carrier protein] S-malonyltransferase (EC 2.3.1.86, 2.3.1.85, 2.3.1.39), encoded by WP_047724095.1.
- Acetyl-ACP + Malonyl-acyl-carrierprotein- + H+ => Acyl carrier protein + Acetoacetyl-ACP + CO2 in the system. acetoacetyl-[acp] synthase;3-oxoacyl-[acyl-carrier-protein] synthase (EC 2.3.1.179, 2.3.1.41, 2.3.1.85, 2.3.1.86), encoded by WP_004849908.1 or WP_014230276.1.
- Acetoacetyl-ACP + NADPH + H+ => Beta-3-hydroxybutyryl-ACPs + NADP+ in the system. acetoacetyl-[acp] reductase;acetoacyl-[acp] reductase;acetoacetyl-[acyl-carrier-protein]:NADPH+ oxidoreductase;acetoacetyl-[acyl-carrier protein] reductase;3-oxoacyl-[acyl-carrier-protein] reductase (EC 2.3.1.86, 2.3.1.85, 1.1.1.100), encoded by WP_004131399.1 or WP_014228506.1 or WP_032747432.1 or WP_032751011.1 or WP_047723785.1.
- Beta-3-hydroxybutyryl-ACPs => Crotonyl-ACPs + H2O in the system. 3-hydroxyacyl-ACP dehydratase, mitochondrial;(3R)-3-hydroxybutanoyl-[acyl-carrier-protein] dehydrase;(R)-3-hydroxybutanoyl-[acyl-carrier protein] hydro-lyase;(R)-3-hydroxybutanoyl-[acp] dehydratase;(3R)-3-hydroxybutanoyl-[acyl-carrier protein] dehydratase (EC 2.3.1.86, 2.3.1.85, 4.2.1.59), encoded by fabZ [WP_004098761.1].

Genes: WP_014230276.1, fabZ, WP_004849908.1, WP_047724095.1, WP_004131399.1, WP_014228506.1, WP_032747432.1, WP_032751011.1, WP_047723785.1

Subsystem: octanoyl-[acyl-carrier protein] biosynthesis (mitochondria, yeast)